Amino acids and related molecules in an organism or community that the file does not name
Subsystem of C2M11 (sirno/niche_expansion_data), a genome-scale metabolic model of an organism or community that the file does not name. It holds 9 reactions and 3 genes.
The model file names no subsystems; reactions are grouped by the subsystem or pathway that their identifiers have in BiGG, VMH, KEGG or MetaCyc, so a group may be only a fragment of its pathway.

1. Dihydroxy acid dehydratase  2 3 dihydroxy 3 methylpentanoate (DHAD3)
   (R)-2,3-Dihydroxy-3-methylpentanoate → H2O + R 2 Oxo 3 methylpentanoate  (cytosol)

2. Isoleucine dehydrogenase (ILEDHr), EC 1.4.1.20, 1.4.1.9
   H2O + L-Isoleucine + NAD+ ⇌ H+ + NADH + Ammonium + R 2 Oxo 3 methylpentanoate  (cytosol)
   Genes: SEED_fig_6666666_304725_peg_2206

3. L methionine R oxide reductase  trdrd (METSR_R1)
   Reduced thioredoxin + L methionine R oxide → H2O + L-Methionine + Oxidized thioredoxin  (cytosol)

4. L methionine S oxide reductase  H2O2 (METSR_S2)
   Hydrogen peroxide + L-Methionine → H2O + L Methionine S oxide  (cytosol)
   Genes: SEED_fig_6666666_304725_peg_1356

5. L methionine S oxide reductase  trdrd (METSR_S1), EC 1.8.4.13, 1.8.4.14
   Reduced thioredoxin + L Methionine S oxide → H2O + L-Methionine + Oxidized thioredoxin  (cytosol)
   Genes: SEED_fig_6666666_304725_peg_1356

6. Ornithine carbamoyltransferase (OCBT_1), EC 2.1.3.3
   Carbamoyl phosphate + L Ornithine ⇌ L-Citrulline + H+ + Phosphate  (cytosol)
   Genes: SEED_fig_6666666_304725_peg_400

7. 5 deoxyribos 5 ylhomocysteinase (RHCYS), EC 4.4.1.21
   H2O + S-Ribosyl-L-homocysteine → L-Homocysteine + D-Ribose  (cytosol)

8. Sulfinoalanine decarboxylase (SALADC2), EC 4.1.1.15, 4.1.1.29
   L-Cysteate → CO2 + Taurine  (cytosol)

9. O succinylhomoserine lyase  methanethiol (SHSL3), EC 4.2.99.9
   O-Succinyl-L-homoserine + Methanethiol → H+ + L-Methionine + Succinate  (cytosol)

Genes: SEED_fig_6666666_304725_peg_2206, SEED_fig_6666666_304725_peg_1356, SEED_fig_6666666_304725_peg_400